EMBL GEMs Alistipes obesi: Glycine and Serine Metabolism
Organism: Alistipes obesi
10 reactions and 10 genes.
The model file names no subsystems; reactions are grouped by the subsystem or pathway that their identifiers have in BiGG, VMH, KEGG or MetaCyc, so a group may be only a fragment of its pathway.

1. D-serine dehydrogenase
   NADP+ + D-Serine <-> 2-Aminomalonate semialdehyde + H+ + NADPH  (cytosol)
   Genes: WP_019130447.1

2. L-serine dehydrogenase, EC 1.1.1.276
   NADP+ + L-Serine <-> 2-Aminomalonate semialdehyde + H+ + NADPH  (cytosol)
   Genes: WP_019130447.1

3. Glycerate kinase, EC 2.7.1.31
   ATP + (R)-Glycerate -> D-Glycerate 2-phosphate + ADP + H+  (cytosol)

4. Phosphoglycerate dehydrogenase, EC 1.1.1.95
   3-Phospho-D-glycerate + NAD+ -> 3-Phosphohydroxypyruvate + H+ + NADH  (cytosol)
   Genes: WP_026074702.1

5. Phosphoserine transaminase, EC 2.6.1.52
   3-Phosphohydroxypyruvate + L-Glutamate -> 2-Oxoglutarate + O-Phospho-L-serine  (cytosol)
   Genes: WP_019129425.1

6. Phosphoserine phosphatase (L-serine), EC 3.1.3.3
   H2O + O-Phospho-L-serine -> Phosphate + L-Serine  (cytosol)
   Genes: serB or FMF02_RS11250

7. Glycine hydroxymethyltransferase, reversible, EC 2.1.2.1
   L-Serine + 5,6,7,8-Tetrahydrofolate <-> Glycine + H2O + 5,10-Methylenetetrahydrofolate  (cytosol)
   Genes: glyA

8. Glycine C-acetyltransferase, EC 2.3.1.37
   Acetyl-CoA + Glycine <-> L-2-Amino-3-oxobutanoate + CoA  (cytosol)
   Genes: kbl or FMF02_RS05010

9. L-serine deaminase, EC 4.3.1.19
   L-Serine -> Ammonium + Pyruvate  (cytosol)
   Genes: WP_019131501.1

10. L-threonine dehydrogenase, EC 1.1.1.103
   NAD+ + L-Threonine -> L-2-Amino-3-oxobutanoate + H+ + NADH  (cytosol)
   Genes: WP_026075126.1

Genes: WP_019130447.1, glyA, kbl, FMF02_RS05010, WP_026074702.1, WP_019129425.1, serB, FMF02_RS11250, WP_019131501.1, WP_026075126.1